Exchange and demand reactions in an organism or community that the file does not name
Subsystem of EbieneusiH348 (maureencarey/paradigm), a genome-scale metabolic model of an organism or community that the file does not name. It holds 181 reactions.

Boundary reactions, extracellular, both ways: L-Aspartate; Coprogen; Cu+; L-Cysteine; Dodecanoate (n-C12:0); Phosphoethanolamine KDO(2)-lipid (A); Iron (Fe3+); Fe(III)dicitrate; Ferrichrome; GDP; Glycerol 3-phosphate; Isethionic acid; Potassium; Sodium; (O16 antigen)x4 core oligosaccharide lipid A; Protoheme C34H30FeN4O4; Putrescine; Taurine; Tetradecanoate (n-C14:0); L-Tyrosine; Urea CH4N2O; Zinc; H+; Aerobactin; Citrate; Cold adapted KDO(2)-lipid (A); Core oligosaccharide lipid A diphosphate; L-Carnitine; Fe(III)hydroxamate; Enterochelin; Reduced glutathione; L-Histidine; L-Isoleucine; IMP; L-Lysine; Magnesium; Manganese; Molybdate; Octadecenoate (n-C18:1); Ornithine; Phosphate; Sulfate; Sulfoacetate; KDO(2)-lipid IV(A); H2O; Ergosterol; Hexadecanoate (n-C16:0); Hexadecenoate (n-C16:1); Octadecanoate (n-C18:0); L-Glutamate; Glycerol; L-Lactate; O2; L-Proline; Thiamin; Zymosterol; Ammonium; Choline sulfate; Pentanesulfonate; Bicarbonate; Thiosulfate; Calcium; L-Arginine; Fe2+; IDP; ADPribose; Cys Gly; L-Glutamine; Glycine betaine; L-Leucine; Nicotinamide adenine dinucleotide; Nicotinamide; GMP; L-Phenylalanine; L-Valine; Nickel; Glycolate; Phosphatidylethanolamine (18:0/18:2(9Z,12Z)); Phosphatidylethanolamine (18:1(11Z)/18:2(9Z,12Z)); Phosphatidylethanolamine (18:1(11Z)/18:3(5Z,9Z,12Z)); Phosphatidylethanolamine (18:1(9Z)/18:1(9Z)); Phosphatidylethanolamine (18:1(9Z)/18:4(5Z,9Z,12Z,15Z)); Phosphatidylglycerophosphate (1-(11Z)-octadecenoyl,2-hexadecanoyl, 18:1(11Z)/16:0); R Acetoin; Crotonobetaine; Ethanesulfonate; ARSENOBETAINE C5H11AsO2; Butanesulfonate; Hexanesulfonate; Isethionate; L-Cysteate; Methanesulfonate; Proline betaine; Dihydroneopterin; 2-Amino-4-hydroxy-6-(erythro-1,2,3-trihydroxypropyl)dihydropteridine triphosphate; Decanoate (n-C10:0); D-Lactate; Butanesulfonate; Choline; D-Carnitine; (enterobacterial common antigen)x4 core oligosaccharide lipid A; Ethanesulfonate; Generic ferrioxamine-Fe-III; Hexanoate (n-C6:0); Core oligosaccharide lipid A; KDO(2)-lipid (A); Octanoate (n-C8:0); Tungstate; Fecosterol; D-Glyceraldehyde; Salmochelin-S4; 1' Phosphoethanolamin lipidIVa; Nitrite; Hydrogen; Beta-1,3/1,4-glucan (Barley, n=6, Glc beta1->3,4 Glc); Beta-1,3/1,4-glucan (Barley, n=4, Glc beta1->3,4 Glc); 1-Phosphatidyl-D-myo-inositol (1-(9Z)-octadecenoyl,2-hexadecanoyl, 18:1(9Z)/16:0); Phosphatidylethanolamine (18:0/18:1(9Z)); Phosphatidylethanolamine (18:1(9Z)/18:2(9Z,12Z)); Phosphatidylglycerol (1-(11Z)-octadecenoyl,2-hexadecanoyl, 18:1(11Z)/16:0); Phosphatidylglycerol (1-(9Z)-octadecenoyl,2-hexadecanoyl, 18:1(9Z)/16:0); Phosphatidylglycerophosphate (1-(9Z)-octadecenoyl,2-hexadecanoyl, 18:1(9Z)/16:0); Ferrichrome C24H38FeN9O11; Sulfoacetate; Tetradecenoate (n-C14:1); 4-Amino-4-deoxy-L-arabinose modified core oligosaccharide lipid A; Episterol; Co2+; Phosphatidylethanolamine (18:0/18:3(5Z,9Z,12Z)); Phosphatidylethanolamine (18:0/18:4(5Z,9Z,12Z,15Z)); Phosphatidylethanolamine (18:1(11Z)/18:1(9Z)); Phosphatidylethanolamine (18:1(11Z)/18:4(5Z,9Z,12Z,15Z)); Phosphatidylethanolamine (18:2(9Z,12Z)/18:3(5Z,9Z,12Z)); Ferroxamine C25H46FeN6O8; MOPS; Lanosterol; Chitobiose; 1-Phosphatidyl-D-myo-inositol (1-(11Z)-octadecenoyl,2-hexadecanoyl, 18:1(11Z)/16:0); Phosphatidylethanolamine (18:1(9Z)/18:3(5Z,9Z,12Z)); Periplasmic lipid A binding protein; 1' Phosphoethanolamin lipidIVa; Heptosyl-glucosyl-heptosyl-heptosyl-kdo2-lipidA; Heptosyl-glucosyl-heptosyl-heptosyl-kdo2-lipidA (glucosediamine); 1,2-didodecanoyl-sn-glycerol 3-phosphate; 1,2-dioctadecanoyl-sn-glycerol 3-phosphate; 1,2-dioctadec-11-enoyl-sn-glycerol 3-phosphate; Phosphatidylserine (dioctadec-11-enoyl, n-C18:1); Phosphatidylethanolamine (didodecanoyl, n-C12:0); Phosphatidylethanolamine (dioctadecanoyl, n-C18:0); Phosphatidylethanolamine (dioctadec-11-enoyl, n-C18:1).

Boundary reactions, extracellular, both ways: Phosphatidylglycerol (ditetradec-7-enoyl, n-C14:1); Phosphatidylglycerol (dioctadecanoyl, n-C18:0); Phosphatidylglycerophosphate (ditetradecanoyl, n-C14:0); Phosphatidylserine (ditetradecanoyl, n-C14:0); Phosphatidylserine (dioctadecanoyl, n-C18:0); Phosphatidylserine (didodecanoyl, n-C12:0); Phosphatidylserine (dihexadecanoyl, n-C16:0); 1,2-ditetradecanoyl-sn-glycerol 3-phosphate; 1,2-dihexadecanoyl-sn-glycerol 3-phosphate; Phosphatidylserine (dihexadec-9-enoyl, n-C16:1); Phosphatidylethanolamine (ditetradecanoyl, n-C14:0); Phosphatidylethanolamine (dihexadecanoyl, n-C16:0); Phosphatidylglycerol (dihexadecanoyl, n-C16:0); Phosphatidylethanolamine (dihexadec-9enoyl, n-C16:1); Phosphatidylglycerophosphate (didodecanoyl, n-C12:0); Phosphatidylglycerol (didodecanoyl, n-C12:0); Phosphatidylglycerophosphate (ditetradec-7-enoyl, n-C14:1); Phosphatidylglycerol (ditetradecanoyl, n-C14:0); Phosphatidylglycerol (dioctadec-11-enoyl, n-C18:1); Phosphatidylglycerophosphate (dihexadec-9-enoyl, n-C16:1); Phosphatidylglycerophosphate (dioctadecanoyl, n-C18:0); 1,2-dihexadec-9-enoyl-sn-glycerol 3-phosphate; Phosphatidylethanolamine (ditetradec-7-enoyl, n-C14:1); Phosphatidylglycerol (dihexadec-9-enoyl, n-C16:1); Phosphatidylglycerophosphate (dihexadecanoyl, n-C16:0); Phosphatidylglycerophosphate (dioctadec-11-enoyl, n-C18:1); 1,2-ditetradec-7-enoyl-sn-glycerol 3-phosphate; Phosphatidylserine (ditetradec-7-enoyl, n-C14:1); protein; Methionyl-Methionyl-Isoleucine; Tryptophanyl-Methionyl-Arginine.